A KEGG organism pathway
Organism: Mixta intestinalis (Prokaryotes > Bacteria > Enterobacteria > Mixta)
Derived from the reference map by orthology, which does not show that the pathway is active here.

[Reaction sequence 1]
1. ADP => dADP. dADP + Thioredoxin disulfide + H2O <=> Thioredoxin + ADP (R02017, EC 1.17.4.1). Catalysed by ribonucleoside-diphosphate reductase alpha chain: nrdA (C7M51_02059); ribonucleoside-diphosphate reductase beta chain: nrdB (C7M51_02060).
2. dADP <=> dATP. ATP + dADP <=> ADP + dATP (R01137, EC 2.7.4.6). Catalysed by nucleoside-diphosphate kinase: ndk (C7M51_02351).
3. New starting compound: GDP => dGDP. dGDP + Thioredoxin disulfide + H2O <=> GDP + Thioredoxin (R02019, EC 1.17.4.1). Catalysed by ribonucleoside-diphosphate reductase alpha chain: nrdA; ribonucleoside-diphosphate reductase beta chain: nrdB.
4. dGDP <=> dGTP. ATP + dGDP <=> ADP + dGTP (R01857, EC 2.7.4.6). Catalysed by nucleoside-diphosphate kinase: ndk.
5. New starting compound: CDP => dCDP. dCDP + Thioredoxin disulfide + H2O <=> Thioredoxin + CDP (R02024, EC 1.17.4.1). Catalysed by ribonucleoside-diphosphate reductase alpha chain: nrdA; ribonucleoside-diphosphate reductase beta chain: nrdB.
6. dCDP <=> dCTP. ATP + dCDP <=> ADP + dCTP (R02326, EC 2.7.4.6). Catalysed by nucleoside-diphosphate kinase: ndk.
7. New starting compound: UDP <=> dUDP. dUDP + Thioredoxin disulfide + H2O <=> Thioredoxin + UDP (R02018, EC 1.17.4.1). Catalysed by ribonucleoside-diphosphate reductase alpha chain: nrdA; ribonucleoside-diphosphate reductase beta chain: nrdB.
8. dUDP <=> dUTP. ATP + dUDP <=> ADP + dUTP (R02331, EC 2.7.4.6). Catalysed by nucleoside-diphosphate kinase: ndk.

[Reaction sequence 2]
1. UDP <=> dUDP. Reaction R02018 (nrdA, nrdB), as in step 7 of reaction sequence 1.
2. dUDP <=> dUTP. Reaction R02331 (ndk), as in step 8 of reaction sequence 1.
3. dUTP => dUMP. dUTP + H2O <=> dUMP + Diphosphate (R02100, EC 3.6.1.23). Catalysed by dUTP diphosphatase: dut (C7M51_03405).
4. dUMP => dTMP. dUMP + 5,10-Methylenetetrahydrofolate <=> Dihydrofolate + dTMP (R02101, EC 2.1.1.45). Catalysed by thymidylate synthase: thyA (C7M51_02582).
5. dTMP => dTDP. ATP + dTMP <=> ADP + dTDP (R02094, EC 2.7.4.9). Catalysed by dTMP kinase: tmk (C7M51_00912).
6. dTDP <=> dTTP. ATP + dTDP <=> ADP + dTTP (R02093, EC 2.7.4.6). Catalysed by nucleoside-diphosphate kinase: ndk.

[Reaction sequence 3]
1. IMP => Xanthosine 5'-phosphate. IMP + NAD+ + H2O <=> Xanthosine 5'-phosphate + NADH + H+ (R01130, EC 1.1.1.205). Catalysed by IMP dehydrogenase: guaB (C7M51_02333).
2. Xanthosine 5'-phosphate => GMP. ATP + Xanthosine 5'-phosphate + Ammonia <=> AMP + Diphosphate + GMP (R01230, EC 6.3.5.2). Catalysed by GMP synthase (glutamine-hydrolysing): guaA (C7M51_02332). Alternatively: ATP + Xanthosine 5'-phosphate + L-Glutamine + H2O <=> AMP + Diphosphate + GMP + L-Glutamate (R01231, EC 6.3.5.2). Catalysed by GMP synthase (glutamine-hydrolysing): guaA.
3. GMP <=> GDP. ATP + GMP <=> ADP + GDP (R00332, EC 2.7.4.8). Catalysed by guanylate kinase: gmk (C7M51_03422).
4. GDP <=> GTP. ATP + GDP <=> ADP + GTP (R00330, EC 2.7.4.6). Catalysed by nucleoside-diphosphate kinase: ndk.

[Reaction sequence 4]
1. UMP <=> UDP. ATP + UMP <=> ADP + UDP (R00158, EC 2.7.4.22). Catalysed by uridylate kinase: pyrH (C7M51_00132).
2. UDP <=> UTP. ATP + UDP <=> ADP + UTP (R00156, EC 2.7.4.6). Catalysed by nucleoside-diphosphate kinase: ndk.
3. UTP => CTP. ATP + UTP + Ammonia <=> ADP + Orthophosphate + CTP (R00571, EC 6.3.4.2). Catalysed by CTP synthase: pyrG (C7M51_02542). Alternatively: ATP + UTP + L-Glutamine + H2O <=> ADP + Orthophosphate + CTP + L-Glutamate (R00573, EC 6.3.4.2). Catalysed by CTP synthase: pyrG.
4. CTP <=> CDP. ATP + CDP <=> ADP + CTP (R00570, EC 2.7.4.6). Catalysed by nucleoside-diphosphate kinase: ndk.

[Reaction sequence 5]
1. IMP => N6-(1,2-Dicarboxyethyl)-AMP. GTP + IMP + L-Aspartate <=> GDP + Orthophosphate + N6-(1,2-Dicarboxyethyl)-AMP (R01135, EC 6.3.4.4). Catalysed by adenylosuccinate synthase: purA (C7M51_02885).
2. N6-(1,2-Dicarboxyethyl)-AMP => AMP. N6-(1,2-Dicarboxyethyl)-AMP <=> Fumarate + AMP (R01083, EC 4.3.2.2). Catalysed by adenylosuccinate lyase: purB (C7M51_00946).
3. AMP <=> ADP. ATP + AMP <=> 2 ADP (R00127, EC 2.7.4.3). Catalysed by adenylate kinase: adk (C7M51_00438).
4. ADP <=> ATP. ATP + NDP <=> ADP + Nucleoside triphosphate (R00331, EC 2.7.4.6). Catalysed by nucleoside-diphosphate kinase: ndk.

[Reaction sequence 6 (genes listed for only part of it)]
1. AMP => IMP. Reaction R00181. No gene is listed for this step.
2. IMP => Inosine. IMP + H2O <=> Inosine + Orthophosphate (R01126, EC 3.1.3.5, 3.1.3.-). Catalysed by 5'/3'-nucleotidase: surE (C7M51_02522); 5'-nucleotidase / UDP-sugar diphosphatase: mggB (C7M51_00442); GMP/IMP 5'-nucleotidase: yrfG (C7M51_03850).
3. From the substrate of step 1: AMP => Adenosine. AMP + H2O <=> Adenosine + Orthophosphate (R00183, EC 3.1.3.5). Catalysed by 5'/3'-nucleotidase: surE; 5'-nucleotidase / UDP-sugar diphosphatase: mggB.
4. Adenosine => Inosine. Adenosine + H2O <=> Inosine + Ammonia (R01560, EC 3.5.4.4). Catalysed by adenosine deaminase: C7M51_01219; purine-nucleoside/S-methyl-5'-thioadenosine phosphorylase / adenosine deaminase: yfiH_1 (C7M51_02483), yfiH_2 (C7M51_02812).
5. Inosine <=> Hypoxanthine. Inosine + Orthophosphate <=> Hypoxanthine + alpha-D-Ribose 1-phosphate (R01863, EC 2.4.2.1). Catalysed by purine-nucleoside phosphorylase: deoD (C7M51_04294); purine-nucleoside/S-methyl-5'-thioadenosine phosphorylase / adenosine deaminase: yfiH_1, yfiH_2; purine/pyrimidine-nucleoside phosphorylase: C7M51_00359.
6. Hypoxanthine => Xanthine. Reaction R01768 or R01769. No gene is listed for this step.
7. Xanthine => Urate. Reaction R02103 or R02107. No gene is listed for this step.

[Reaction sequence 7 (genes listed for only part of it)]
1. GMP => Guanosine. GMP + H2O <=> Guanosine + Orthophosphate (R01227, EC 3.1.3.5, 3.1.3.-). Catalysed by 5'/3'-nucleotidase: surE; 5'-nucleotidase / UDP-sugar diphosphatase: mggB; GMP/IMP 5'-nucleotidase: yrfG.
2. Guanosine <=> Guanine. Guanosine + Orthophosphate <=> Guanine + alpha-D-Ribose 1-phosphate (R02147, EC 2.4.2.1). Catalysed by purine-nucleoside phosphorylase: deoD; purine-nucleoside/S-methyl-5'-thioadenosine phosphorylase / adenosine deaminase: yfiH_1, yfiH_2; purine/pyrimidine-nucleoside phosphorylase: C7M51_00359.
3. Guanine => Xanthine. Reaction R01676. No gene is listed for this step.
4. Xanthine => Urate. Reaction R02103 or R02107. No gene is listed for this step.

[Further reactions]
- AMP => Adenine. AMP + H2O <=> Adenine + D-Ribose 5-phosphate (R00182, EC 3.2.2.4). Catalysed by AMP nucleosidase: amn (C7M51_01813); pyrimidine/purine-5'-nucleotide nucleosidase: C7M51_02559.
- Adenine <=> AMP. AMP + Diphosphate <=> Adenine + 5-Phospho-alpha-D-ribose 1-diphosphate (R00190, EC 2.4.2.7). Catalysed by adenine phosphoribosyltransferase: apt (C7M51_00433).
- Hypoxanthine => IMP. IMP + Diphosphate <=> Hypoxanthine + 5-Phospho-alpha-D-ribose 1-diphosphate (R01132, EC 2.4.2.8). Catalysed by hypoxanthine phosphoribosyltransferase: hpt (C7M51_00091).
- GMP => IMP. IMP + Ammonia + NADP+ <=> GMP + NADPH + H+ (R01134, EC 1.7.1.7). Catalysed by GMP reductase: guaC (C7M51_00039).
- dGTP => Deoxyguanosine. dGTP + H2O <=> Deoxyguanosine + Triphosphate (R01856, EC 3.1.5.1). Catalysed by dGTPase: dgt (C7M51_00122).
- dGMP => Deoxyguanosine. dGMP + H2O <=> Deoxyguanosine + Orthophosphate (R01968, EC 3.1.3.5, 3.1.3.89). Catalysed by 5'/3'-nucleotidase: surE; 5'-deoxynucleotidase: yfbR (C7M51_02106); 5'-nucleotidase / UDP-sugar diphosphatase: mggB.
- Deoxyguanosine <=> Guanine. Deoxyguanosine + Orthophosphate <=> Guanine + 2-Deoxy-D-ribose 1-phosphate (R01969, EC 2.4.2.1). Catalysed by purine-nucleoside phosphorylase: deoD.
- Guanine => GMP. GMP + Diphosphate <=> Guanine + 5-Phospho-alpha-D-ribose 1-diphosphate (R01229, EC 2.4.2.22, 2.4.2.8). Catalysed by hypoxanthine phosphoribosyltransferase: hpt; xanthine phosphoribosyltransferase: gpt (C7M51_00218).
- dGMP <=> dGDP. ATP + dGMP <=> ADP + dGDP (R02090, EC 2.7.4.8). Catalysed by guanylate kinase: gmk.
- CMP => Cytosine. CMP + H2O <=> Cytosine + D-Ribose 5-phosphate (R00510, EC 3.2.2.10). Catalysed by pyrimidine/purine-5'-nucleotide nucleosidase: C7M51_02559.
- Uracil => UMP. UMP + Diphosphate <=> Uracil + 5-Phospho-alpha-D-ribose 1-diphosphate (R00966, EC 2.4.2.9). Catalysed by uracil phosphoribosyltransferase: upp (C7M51_02320).
- UMP => Uridine. UMP + H2O <=> Uridine + Orthophosphate (R00963, EC 3.1.3.5, 3.1.3.-). Catalysed by 5'/3'-nucleotidase: surE; pyrimidine 5'-nucleotidase: yjjG (C7M51_04249); 5'-nucleotidase / UDP-sugar diphosphatase: mggB.
- Uridine => UMP. ATP + Uridine <=> ADP + UMP (R00964, EC 2.7.1.48). Catalysed by uridine kinase: udk (C7M51_01894).
- UMP => Uracil. UMP + H2O <=> Uracil + D-Ribose 5-phosphate (R12955, EC 3.2.2.10). Catalysed by pyrimidine/purine-5'-nucleotide nucleosidase: C7M51_02559.
- Uridine => UMP. GTP + Uridine <=> GDP + UMP (R00968, EC 2.7.1.48). Catalysed by uridine kinase: udk.
- Uridine <=> Uracil. Uridine + Orthophosphate <=> Uracil + alpha-D-Ribose 1-phosphate (R01876, EC 2.4.2.2, 2.4.2.3). Catalysed by uridine phosphorylase: udp (C7M51_03170); purine/pyrimidine-nucleoside phosphorylase: C7M51_00359.
- CMP => Cytidine. CMP + H2O <=> Cytidine + Orthophosphate (R00511, EC 3.1.3.5, 3.1.3.-). Catalysed by 5'/3'-nucleotidase: surE; pyrimidine 5'-nucleotidase: yjjG; 5'-nucleotidase / UDP-sugar diphosphatase: mggB.
- Cytidine => CMP. ATP + Cytidine <=> ADP + CMP (R00513, EC 2.7.1.48). Catalysed by uridine kinase: udk.
- CMP <=> CDP. ATP + CMP <=> ADP + CDP (R00512, EC 2.7.4.25). Catalysed by CMP/dCMP kinase: cmk (C7M51_00747).
- Cytidine => CMP. GTP + Cytidine <=> GDP + CMP (R00517, EC 2.7.1.48). Catalysed by uridine kinase: udk.
- Cytidine => Uridine. Cytidine + H2O <=> Uridine + Ammonia (R01878, EC 3.5.4.5). Catalysed by cytidine deaminase: cdd (C7M51_01982).
- Cytidine <=> Cytosine. Cytidine + Orthophosphate <=> Cytosine + alpha-D-Ribose 1-phosphate (R02296, EC 2.4.2.2). Catalysed by purine/pyrimidine-nucleoside phosphorylase: C7M51_00359.
- dUMP => dUDP. ATP + dUMP <=> ADP + dUDP (R02098, EC 2.7.4.9). Catalysed by dTMP kinase: tmk.
- dUMP => Deoxyuridine. dUMP + H2O <=> Deoxyuridine + Orthophosphate (R02102, EC 3.1.3.5, 3.1.3.89, 3.1.3.-). Catalysed by 5'/3'-nucleotidase: surE; 5'-deoxynucleotidase: yfbR; pyrimidine 5'-nucleotidase: yjjG; 5'-nucleotidase / UDP-sugar diphosphatase: mggB.
- Deoxyuridine => dUMP. ATP + Deoxyuridine <=> ADP + dUMP (R02099, EC 2.7.1.21). Catalysed by thymidine kinase: tdk (C7M51_01462).
- dCMP => Deoxycytidine. dCMP + H2O <=> Deoxycytidine + Orthophosphate (R01664, EC 3.1.3.5, 3.1.3.89, 3.1.3.-). Catalysed by 5'/3'-nucleotidase: surE; 5'-deoxynucleotidase: yfbR; pyrimidine 5'-nucleotidase: yjjG; 5'-nucleotidase / UDP-sugar diphosphatase: mggB.
- dCMP <=> dCDP. ATP + dCMP <=> ADP + dCDP (R01665, EC 2.7.4.25). Catalysed by CMP/dCMP kinase: cmk.
- Deoxycytidine => Deoxyuridine. Deoxycytidine + H2O <=> Deoxyuridine + Ammonia (R02485, EC 3.5.4.5). Catalysed by cytidine deaminase: cdd.
- dCTP => dUTP. dCTP + H2O <=> dUTP + Ammonia (R02325, EC 3.5.4.13). Catalysed by dCTP deaminase: dcd (C7M51_01893).
- dTMP => Thymidine. dTMP + H2O <=> Thymidine + Orthophosphate (R01569, EC 3.1.3.5, 3.1.3.89, 3.1.3.-). Catalysed by 5'/3'-nucleotidase: surE; 5'-deoxynucleotidase: yfbR; pyrimidine 5'-nucleotidase: yjjG; 5'-nucleotidase / UDP-sugar diphosphatase: mggB.
- Thymidine => dTMP. ATP + Thymidine <=> ADP + dTMP (R01567, EC 2.7.1.21). Catalysed by thymidine kinase: tdk.
- dTMP => Thymine. dTMP + H2O <=> Thymine + 2-Deoxy-D-ribose 1-phosphate (R12956, EC 3.2.2.10). Catalysed by pyrimidine/purine-5'-nucleotide nucleosidase: C7M51_02559.
- Thymidine <=> Thymine. Thymidine + Orthophosphate <=> Thymine + 2-Deoxy-D-ribose 1-phosphate (R01570, EC 2.4.2.2, 2.4.2.4). Catalysed by thymidine phosphorylase: deoA (C7M51_04292); purine/pyrimidine-nucleoside phosphorylase: C7M51_00359.
- dTTP => dTMP. dTTP + H2O <=> dTMP + Diphosphate (R11323, EC 3.6.1.9, 3.6.1.-). Catalysed by nucleoside triphosphate diphosphatase: mazG (C7M51_02543); nucleoside triphosphate pyrophosphatase: yhdE (C7M51_03979).
- Inosine <=> IMP. ATP + Inosine <=> ADP + IMP (R01131, EC 2.7.1.73). Catalysed by inosine kinase: gsk (C7M51_00440).
- Adenosine <=> Adenine. Adenosine + Orthophosphate <=> Adenine + alpha-D-Ribose 1-phosphate (R01561, EC 2.4.2.1). Catalysed by purine-nucleoside phosphorylase: deoD; purine-nucleoside/S-methyl-5'-thioadenosine phosphorylase / adenosine deaminase: yfiH_1, yfiH_2; purine/pyrimidine-nucleoside phosphorylase: C7M51_00359.
- Xanthine => Xanthosine 5'-phosphate. Xanthosine 5'-phosphate + Diphosphate <=> Xanthine + 5-Phospho-alpha-D-ribose 1-diphosphate (R02142, EC 2.4.2.22, 2.4.2.8). Catalysed by hypoxanthine phosphoribosyltransferase: hpt; xanthine phosphoribosyltransferase: gpt.
- Xanthosine 5'-phosphate => Xanthosine. Xanthosine 5'-phosphate + H2O <=> Xanthosine + Orthophosphate (R02719, EC 3.1.3.5). Catalysed by 5'/3'-nucleotidase: surE; 5'-nucleotidase / UDP-sugar diphosphatase: mggB.
- Xanthosine <=> Xanthine. Xanthosine + Orthophosphate <=> Xanthine + alpha-D-Ribose 1-phosphate (R02297, EC 2.4.2.1). Catalysed by purine-nucleoside phosphorylase: deoD; purine/pyrimidine-nucleoside phosphorylase: C7M51_00359.
- ATP => AMP. ATP + H2O <=> AMP + Diphosphate (R00087, EC 3.6.1.9). Catalysed by nucleoside triphosphate diphosphatase: mazG.
- ATP => dATP. ATP + Formate <=> dATP + CO2 + H2O (R11634, EC 1.1.98.6). Catalysed by ribonucleoside-triphosphate reductase (formate): nrdD (C7M51_04078).
- GTP => GMP. GTP + H2O <=> GMP + Diphosphate (R00426, EC 3.6.1.9). Catalysed by nucleoside triphosphate diphosphatase: mazG.
- GTP => dGTP. GTP + Formate <=> dGTP + CO2 + H2O (R11633, EC 1.1.98.6). Catalysed by ribonucleoside-triphosphate reductase (formate): nrdD.
- UTP => UMP. UTP + H2O <=> UMP + Diphosphate (R00662, EC 3.6.1.9, 3.6.1.-). Catalysed by nucleoside triphosphate diphosphatase: mazG; nucleoside triphosphate pyrophosphatase: yhdE; UTP pyrophosphatase: C7M51_02817.
- UTP => dUTP. UTP + Formate <=> dUTP + CO2 + H2O (R11635, EC 1.1.98.6). Catalysed by ribonucleoside-triphosphate reductase (formate): nrdD.
- CTP => CMP. CTP + H2O <=> CMP + Diphosphate (R00515, EC 3.6.1.9, 3.6.1.-). Catalysed by nucleoside triphosphate diphosphatase: mazG; nucleoside triphosphate pyrophosphatase: yhdE.
- CTP => dCTP. CTP + Formate <=> dCTP + CO2 + H2O (R11636, EC 1.1.98.6). Catalysed by ribonucleoside-triphosphate reductase (formate): nrdD.
- Guanosine <=> GMP. ATP + Guanosine <=> ADP + GMP (R01228, EC 2.7.1.73). Catalysed by inosine kinase: gsk.
- XTP => Xanthosine 5'-phosphate. XTP + H2O <=> Xanthosine 5'-phosphate + Diphosphate (R02720, EC 3.6.1.66). Catalysed by XTP/dITP diphosphohydrolase: C7M51_00321, rdgB (C7M51_02667).
- dIDP <=> dITP. ATP + dIDP <=> ADP + dITP (R03530, EC 2.7.4.6). Catalysed by nucleoside-diphosphate kinase: ndk.
- dITP => 2'-Deoxyinosine 5'-phosphate. dITP + H2O <=> 2'-Deoxyinosine 5'-phosphate + Diphosphate (R03531, EC 3.6.1.66). Catalysed by XTP/dITP diphosphohydrolase: C7M51_00321, rdgB.
- 2'-Deoxyinosine 5'-phosphate => Deoxyinosine. 2'-Deoxyinosine 5'-phosphate + H2O <=> Deoxyinosine + Orthophosphate (R12958, EC 3.1.3.5, 3.1.3.89). Catalysed by 5'/3'-nucleotidase: surE; 5'-deoxynucleotidase: yfbR; 5'-nucleotidase / UDP-sugar diphosphatase: mggB.
- Deoxyinosine <=> Hypoxanthine. Deoxyinosine + Orthophosphate <=> Hypoxanthine + 2-Deoxy-D-ribose 1-phosphate (R02748, EC 2.4.2.1). Catalysed by purine-nucleoside phosphorylase: deoD.
- XTP => XDP. XTP + H2O <=> XDP + Orthophosphate (R12589, EC 3.6.1.73). Catalysed by inosine/xanthosine triphosphatase: yjjX (C7M51_04306).
- ITP => IDP. ITP + H2O <=> IDP + Orthophosphate (R00719, EC 3.6.1.73). Catalysed by inosine/xanthosine triphosphatase: yjjX.
- IDP <=> ITP. ATP + IDP <=> ADP + ITP (R00722, EC 2.7.4.6). Catalysed by nucleoside-diphosphate kinase: ndk.
- dAMP <=> dADP. ATP + dAMP <=> ADP + dADP (R01547, EC 2.7.4.3). Catalysed by adenylate kinase: adk.
- dAMP => Deoxyadenosine. dAMP + H2O <=> Deoxyadenosine + Orthophosphate (R02088, EC 3.1.3.5, 3.1.3.89). Catalysed by 5'/3'-nucleotidase: surE; 5'-deoxynucleotidase: yfbR; 5'-nucleotidase / UDP-sugar diphosphatase: mggB.
- Deoxyadenosine => Deoxyinosine. Deoxyadenosine + H2O <=> Deoxyinosine + Ammonia (R02556, EC 3.5.4.4). Catalysed by adenosine deaminase: C7M51_01219.
- Deoxyadenosine <=> Adenine. Deoxyadenosine + Orthophosphate <=> Adenine + 2-Deoxy-D-ribose 1-phosphate (R02557, EC 2.4.2.1). Catalysed by purine-nucleoside phosphorylase: deoD.

The pathway described above: Nucleotide metabolism - Mixta intestinalis
KEGG pathway mint01232
Class: Pathway map

[Modules complete in this genome]
- Adenine ribonucleotide biosynthesis, IMP => ADP,ATP (M00049)
- Guanine ribonucleotide biosynthesis, IMP => GDP,GTP (M00050)
- Pyrimidine ribonucleotide biosynthesis, UMP => UDP/UTP,CDP/CTP (M00052)
- Deoxyribonucleotide biosynthesis, ADP/GDP/CDP/UDP => dATP/dGTP/dCTP/dUTP (M00053)
- Pyrimidine deoxyribonucleotide biosynthesis, UDP => dTTP (M00938)
